Transport of unknown mechanism in an organism or community that the file does not name
Subsystem of SRR9206021.asm1 (Gibbons-Lab/2021_microbiome_course_data), a genome-scale metabolic model of an organism or community that the file does not name. It holds 8 reactions and 1 gene.
The model file names no subsystems; reactions are grouped by the subsystem or pathway that their identifiers have in BiGG, VMH, KEGG or MetaCyc, so a group may be only a fragment of its pathway.

reaction | equation | compartment | EC | gene rule | PMID
ADtr: Acetamide transport, extracellular | Acetamide [extracellular space] => Acetamide [cytosol] | several | - | - | -
BTNTe: Release of biotin across the basolatral membrane | Biotin [cytosol] <=> Biotin [extracellular space] | several | - | - | -
DH23t | 2,3-Dihydroxybenzoate [cytosol] + H+ [cytosol] => 2,3-dihydroxybenzoate [extracellular space] | several | - | - | -
HAMt | Hydroxylamine [extracellular space] => Hydroxylamine [cytosol] | several | - | - | -
IBTOLt | Isobutanol [cytosol] => Isobutanol [extracellular space] | several | - | - | -
IVALt | Isovalerate [cytosol] => Isovalerate [extracellular space] | several | - | - | -
MEVRt | (R)-mevalonate [extracellular space] <=> (R)-mevalonate [cytosol] | several | - | - | -
PIt: Inorganic phosphate exchange, diffusion | Phosphate [cytosol] => Phosphate [extracellular space] | several | - | k141_5_35 | -